ppGpp biosynthesis in an organism or community that the file does not name
Subsystem of bin_216 (David-Lee86/min-com-choc), a genome-scale metabolic model of an organism or community that the file does not name. It holds 6 reactions and 9 genes.

1. GDP diphosphokinase (GDPPYPHOSKIN-RXN)
   ATP + GDP -> AMP + ppGpp + H+  (cytosol)
   Genes: (bin_216_contig8_141521_141718_-) or (bin_216_contig7_151857_152432_+) or (bin_216_contig8_141087_141512_-) or (bin_216_contig7_150208_151833_+)

2. guanosine-3',5'-bis(diphosphate) 3'-diphosphatase (PPGPPSYN-RXN)
   ppGpp + H2O -> diphosphate + GDP  (cytosol)
   Genes: (bin_216_contig8_141087_141512_-) or (bin_216_contig7_150208_151833_+) or (bin_216_contig8_141521_141718_-) or (bin_216_contig7_151857_152432_+)

3. ATP:GTP 3'-pyrophosphotransferase (GTPPYPHOSKIN-RXN)
   ATP + GTP -> pppGpp + AMP + H+  (cytosol)
   Genes: (bin_216_contig8_141521_141718_-) or (bin_216_contig7_151857_152432_+) or (bin_216_contig8_141087_141512_-) or (bin_216_contig7_150208_151833_+)

4. guanosine-3',5'-bis(diphosphate) 3'-diphosphatase (RXN0-6427)
   pppGpp + H2O -> GTP + diphosphate  (cytosol)
   Genes: (bin_216_contig8_141087_141512_-) or (bin_216_contig7_150208_151833_+) or (bin_216_contig8_141521_141718_-) or (bin_216_contig7_151857_152432_+)

5. Guanosine 3'-diphosphate 5'-triphosphate 5'-phosphohydrolase (PPPGPPHYDRO-RXN)
   H2O + pppGpp -> H+ + phosphate + ppGpp  (cytosol)
   Genes: (bin_216_contig10_168408_168977_-) or (bin_216_contig11_8199_9182_+) or (bin_216_contig10_171133_172650_-) or (bin_216_contig10_168043_168366_-)

6. ATP:nucleoside-diphosphate phosphatransferase (GDPKIN-RXN)
   ATP + GDP -> ADP + GTP  (cytosol)
   Genes: bin_216_contig1_30816_31238_-

Genes: bin_216_contig8_141521_141718_-, bin_216_contig7_151857_152432_+, bin_216_contig8_141087_141512_-, bin_216_contig7_150208_151833_+, bin_216_contig10_168408_168977_-, bin_216_contig11_8199_9182_+, bin_216_contig10_171133_172650_-, bin_216_contig10_168043_168366_-, bin_216_contig1_30816_31238_-